Acidaminococcus intestini RyC MR95 (petemeng/metagenomics-best-practices): Purine and Pyrimidine Biosynthesis
Organism: Acidaminococcus intestini
18 reactions and 25 genes.
The model file names no subsystems; reactions are grouped by the subsystem or pathway that their identifiers have in BiGG, VMH, KEGG or MetaCyc, so a group may be only a fragment of its pathway.

reaction | equation | compartment | EC | gene rule | PMID
Adenylosuccinate Synthase | L-aspartate + GTP + IMP → N6-(1,2-Dicarboxyethyl)-AMP + GDP + 2 H+ + phosphate | cytosol | 6.3.4.4 | 568816.4.2340.peg | -
adenylsuccinate lyase | N6-(1,2-Dicarboxyethyl)-AMP ⇌ AMP + Fumarate | cytosol | 4.3.2.2 | 568816.8.peg.2379 | -
adenylosuccinate lyase | (S)-2-[5-Amino-1-(5-phospho-D-ribosyl)imidazole-4-carboxamido]succinate ⇌ 5-Amino-1-(5-Phospho-D-ribosyl)imidazole-4-carboxamide + Fumarate | cytosol | 4.3.2.2 | 568816.8.peg.2379 | -
Phosphoribosylaminoimidazolecarboxamide Formyltransferase | 10-Formyltetrahydrofolate + 5-Amino-1-(5-Phospho-D-ribosyl)imidazole-4-carboxamide ⇌ 5-Formamido-1-(5-phospho-D-ribosyl)imidazole-4-carboxamide + 5,6,7,8-Tetrahydrofolate | cytosol | 2.1.2.3 | 568816.4.1032_12.peg or 568816.4.897_12.peg | -
IMP Cyclohydrolase | H2O + IMP ⇌ 5-Formamido-1-(5-phospho-D-ribosyl)imidazole-4-carboxamide | cytosol | 2.1.2.3, 3.5.4.10 | 568816.4.1032_12.peg | -
aspartate carbamoyltransferase | L-aspartate + Carbamoyl phosphate → N-Carbamoyl-L-aspartate + H+ + phosphate | cytosol | 2.1.3.2 | 568816.4.981_5.peg | -
Dihydroorotase | (S)-dihydroorotate + H2O ⇌ N-Carbamoyl-L-aspartate + H+ | cytosol | 3.5.2.3 | 568816.4.1009_6.peg or 568816.4.982_6.peg | -
CTP Synthase (Glutamine) | ATP + L-glutamine + H2O + UTP → ADP + CTP + L-glutamate + 2 H+ + phosphate | cytosol | 6.3.4.2 | 568816.4.755_19.peg | -
(S)-Dihydroorotateoxygen oxidoreductase | (S)-dihydroorotate + O2 → Hydrogen peroxide + Orotate | cytosol | 1.3.3.1 | 568816.8.peg.1006 and 568816.8.peg.1007 | -
Glutamine Phosphoribosyldiphosphate Amidotransferase | L-glutamine + H2O + 5-Phospho-alpha-D-ribose 1-diphosphate → L-glutamate + Diphosphate + 5-Phospho-beta-D-ribosylamine | cytosol | 2.4.2.14 | 568816.4.1029.peg | -
IMP Dehydrogenase | H2O + IMP + NAD+ → H+ + NADH + Xanthosine 5-phosphate | cytosol | 1.1.1.205 | 568816.4.1407_19.peg or 568816.4.1676_19.peg | -
GMP Synthase | ATP + L-glutamine + H2O + Xanthosine 5-phosphate → AMP + L-glutamate + GMP + 2 H+ + Diphosphate | cytosol | 6.3.5.2 | 568816.4.1034_17.peg | -
guanylate kinase (GMPdATP) | dATP + GMP ⇌ dADP + GDP | cytosol | 2.7.4.8 | 568816.8.peg.1489 | -
Orotidine-5-Phosphate Decarboxylase | H+ + Orotidine 5-phosphate → CO2 + UMP | cytosol | 4.1.1.23 | 568816.4.987_14.peg | -
phosphoribosylaminoimidazolesuccinocarboxamide synthase | 5-amino-1-(5-phospho-D-ribosyl)imidazole-4-carboxylate + L-aspartate + ATP → (S)-2-[5-Amino-1-(5-phospho-D-ribosyl)imidazole-4-carboxamido]succinate + ADP + H+ + phosphate | cytosol | 6.3.2.6 | 568816.4.685_10.peg | -
Phosphoribosylformylglycinamidine Synthase | ATP + N2-Formyl-N1-(5-phospho-D-ribosyl)glycinamide + L-glutamine + H2O → ADP + 2-(Formamido)-N1-(5-phospho-D-ribosyl)acetamidine + L-glutamate + H+ + phosphate | cytosol | 6.3.5.3 | 568816.4.1143_5_6.peg or 568816.4.1143_5_6.peg | -
phosphoribosylaminoimidazole synthase | ATP + 2-(Formamido)-N1-(5-phospho-D-ribosyl)acetamidine → ADP + 5-amino-1-(5-phospho-D-ribosyl)imidazole + 2 H+ + phosphate | cytosol | 6.3.3.1 | 568816.4.1030_8.peg | -
yUMP synthetase | alpha-D-Ribose 5-phosphate + uracil ⇌ H2O + Pseudouridine 5-phosphate | cytosol | 4.2.1.70 | (568816.8.peg.427 and 568816.8.peg.1565) or ((568816.8.peg.1103 or 568816.8.peg.643) and (568816.8.peg.1152 or 568816.8.peg.1151)) | -

Genes: 568816.8.peg.2379, 568816.4.2340.peg, 568816.4.1032_12.peg, 568816.4.897_12.peg, 568816.4.981_5.peg, 568816.4.755_19.peg, 568816.8.peg.1006, 568816.8.peg.1007, 568816.4.1009_6.peg, 568816.4.982_6.peg, 568816.8.peg.1489, 568816.4.1029.peg, 568816.4.1034_17.peg, 568816.4.1407_19.peg, 568816.4.1676_19.peg, 568816.4.987_14.peg, 568816.4.1030_8.peg, 568816.4.685_10.peg, 568816.4.1143_5_6.peg, 568816.8.peg.427, 568816.8.peg.1565, 568816.8.peg.1103, 568816.8.peg.643, 568816.8.peg.1152, 568816.8.peg.1151